Triacylglycerol Degradation TG(18:1(9Z)/18:3(9Z,12Z,15Z)/18:2(9Z,12Z)) (SMP0012832, PW013695)

Organism: Arabidopsis thaliana
Category: Metabolite Pathway / Metabolic

Description:
In higher plants, the primary seed storage reserve is triacylglycerol rather than carbohydrates. Thus, triacylglycerol degradation is an important pathway from which plants obtain energy for growth. First, triacylglycerol lipase, an enzyme localized to the oil body (storage vacuole) membrane, catalyzes the conversion of a triglyceride into a 1,2-diglyceride. Second, the predicted enzyme diglyceride lipase (coloured orange in the image) is theorized to catalyze the conversion of a 1,2-diglyceride iinto a 2-acylglycerol. Third, a 2-acylglycerol is spontaneously converted into a 1-monoglyceride. Fourth, acylhydrolase catalyzes the conversion of a 1-monoglyceride into glycerol. Fifth, glycerol kinase catalyzes the conversion of glycerol into glycerol 3-phosphate. Sixth, glycerol-3-phosphate dehydrogenase (coloured dark green in the image), localized to the mitochondrial inner membrane, catalyzes the conversion of glycerol 3-phosphate into glycerone phosphate.

Reactions and transport:
1. Water + TG(18:1(9Z)/18:3(9Z,12Z,15Z)/18:2(9Z,12Z)) => Linoleic acid + Hydrogen Ion + DG(18:1(9Z)/18:3(9Z,12Z,15Z)/0:0); enzyme: triacylglycerol lipase (SDP1); EC 3.1.1.3
2. Water + DG(18:1(9Z)/18:3(9Z,12Z,15Z)/0:0) => MG(0:0/18:3(9Z,12Z,15Z)/0:0) + Oleic acid + Hydrogen Ion; enzyme: diglyceride lipase (?); EC 3.1.1.34/3.1.1.79
3. MG(0:0/18:3(9Z,12Z,15Z)/0:0) => MG(18:3(9Z,12Z,15Z)/0:0/0:0); spontaneous
4. Water + MG(18:3(9Z,12Z,15Z)/0:0/0:0) => Glycerol + Alpha-Linolenic acid + Hydrogen Ion; enzyme: acylhydrolase (DSEL); EC 3.1.1.23
5. Glycerol + Adenosine triphosphate <=> Adenosine diphosphate + Hydrogen Ion + Glycerol 3-phosphate; enzyme: glycerol kinase (NHO1); EC 2.7.1.30
6. Transport: Glycerol 3-phosphate [Cytosol] => Glycerol 3-phosphate [Mitochondrial Inner Membrane]; transporter: glycerol 3-phosphate transporter (?)
7. Glycerol 3-phosphate + an electron-transfer quinone => Glycerone phosphate + electron-transfer quinol; enzyme: glycerol-3-phosphate dehydrogenase (SDP6); EC 1.1.5.3

Linked pathways:
diacylglycerol and triacylglycerol biosynthesis via TG(18:1(9Z)/18:3(9Z,12Z,15Z)/18:2(9Z,12Z))

Proteins:
glycerol kinase (NHO1, Q9M8L4); acylhydrolase (DSEL, O49523); glycerol 3-phosphate transporter (?, Z0Z000); glycerol-3-phosphate dehydrogenase (SDP6, Q9SS48); diglyceride lipase (?, Z0Z000); triacylglycerol lipase (SDP1, Q9LZA6)

Metabolites:
Adenosine diphosphate; Adenosine triphosphate; Alpha-Linolenic acid; DG(18:1(9Z)/18:3(9Z,12Z,15Z)/0:0); Glycerol; Glycerol 3-phosphate; Glycerone phosphate; Hydrogen Ion; Linoleic acid; MG(0:0/18:3(9Z,12Z,15Z)/0:0); MG(18:3(9Z,12Z,15Z)/0:0/0:0); Oleic acid; TG(18:1(9Z)/18:3(9Z,12Z,15Z)/18:2(9Z,12Z)); Water; an electron-transfer quinone; electron-transfer quinol

References:
PMID 22303259, PMID 21477884, PMID 14756771, PMID 12586344, PMID 11130712, PMID 27862469, PMID 11130713